Pyrimidine synthesis in Streptococcus agalactiae FSL S3 023
Subsystem of AGORA2 Streptococcus agalactiae FSL S3 023, a genome-scale metabolic model of Streptococcus agalactiae FSL S3 023, version 2.01. It holds 22 reactions and 20 genes.

1. Carbamoyl-Phosphate Synthase (Glutamine-Hydrolysing) (CBPS), EC 6.3.5.5
   2 ATP + L-glutamine + H2O + Bicarbonate -> 2 ADP + Carbamoyl phosphate + L-glutamate + 2 H+ + phosphate  (cytosol)
   Genes: 1154794.3.1224_4.peg or 1154794.3.1225_1.peg or 1154794.3.1834_1.peg or 1154794.3.1835_4.peg
   Rhea 18636; KEGG R00575; MetaNetX MNXR96485

2. aspartate carbamoyltransferase (ASPCT), EC 2.1.3.2
   L-aspartate + Carbamoyl phosphate -> N-Carbamoyl-L-aspartate + H+ + phosphate  (cytosol)
   Genes: 1154794.3.1836_5.peg
   Rhea 20016; KEGG R01397; MetaNetX MNXR96080

3. Dihydroorotase (DHORTS), EC 3.5.2.3
   (S)-dihydroorotate + H2O <-> N-Carbamoyl-L-aspartate + H+  (cytosol)
   Genes: 1154794.3.1026_6.peg or 1154794.3.1837_6.peg
   Rhea 24299; KEGG R01993; MetaNetX MNXR97428

4. CTP Synthase (Glutamine) (CTPS2), EC 6.3.4.2
   ATP + L-glutamine + H2O + UTP -> ADP + CTP + L-glutamate + 2 H+ + phosphate  (cytosol)
   Genes: 1154794.3.1989_19.peg
   Rhea 26429; KEGG R00573; MetaNetX MNXR96945

5. Fumarate dependent DHORD (DHORDfum), EC 1.3.98.1
   (S)-dihydroorotate + Fumarate -> Orotate + Succinate  (cytosol)
   Genes: 1154794.3.412_9.peg

6. Orotidine-5-phosphate pyrophosphate phosphoribosyltransferase (OROTPT), EC 2.4.2.10
   Orotate + 5-Phospho-alpha-D-ribose 1-diphosphate -> Orotidine 5-phosphate + Diphosphate  (cytosol)
   Genes: 1154794.3.1838_13.peg
   MetaNetX MNXR69599

7. Orotidine-5-Phosphate Decarboxylase (OMPDC), EC 4.1.1.23
   H+ + Orotidine 5-phosphate -> CO2 + UMP  (cytosol)
   Genes: 1154794.3.1839_14.peg
   Rhea 11599; KEGG R00965; MetaNetX MNXR102190

8. Uridine Kinase (ATP:Uridine) (URIK1), EC 2.7.1.213, 2.7.1.48
   ATP + Uridine -> ADP + H+ + UMP  (cytosol)
   Genes: SAG0036_RS113460 or udk
   KEGG R00964; MetaNetX MNXR105162

9. cytidine kinase (dCTP:Cytidine) (URIK10), EC 2.7.1.48
   Cytidine + dCTP -> CMP + dCDP + H+  (cytosol)
   Genes: SAG0036_RS113460
   MetaNetX MNXR73903

10. cytidine kinase (dUTP:Cytidine) (URIK11), EC 2.7.1.48
   Cytidine + dUTP -> CMP + dUDP + H+  (cytosol)
   Genes: SAG0036_RS113460
   MetaNetX MNXR73904

11. cytidine kinase (dATP:Cytidine) (URIK12), EC 2.7.1.48
   Cytidine + dATP -> CMP + dADP + H+  (cytosol)
   Genes: SAG0036_RS113460
   MetaNetX MNXR59265

12. cytidine kinase (dGTP:Cytidine) (URIK13), EC 2.7.1.48
   Cytidine + dGTP -> CMP + dGDP + H+  (cytosol)
   Genes: SAG0036_RS113460
   MetaNetX MNXR73843

13. cytidine kinase (dTTP:Cytidine) (URIK14), EC 2.7.1.48
   Cytidine + dTTP -> CMP + dTDP + H+  (cytosol)
   Genes: SAG0036_RS113460
   MetaNetX MNXR73844

14. uridine kinase (GTP:Uridine) (URIK2), EC 2.7.1.48
   GTP + Uridine -> GDP + H+ + UMP  (cytosol)
   Genes: SAG0036_RS113460 or udk
   KEGG R00968; MetaNetX MNXR105163

15. uridine kinase (ITP:Uridine) (URIK3), EC 2.7.1.48
   ITP(3-) + Uridine -> H+ + IDP(3-) + UMP  (cytosol)
   Genes: SAG0036_RS113460 or udk
   KEGG R00970; MetaNetX MNXR105164

16. uridine kinase (UTP:Uridine) (URIK4), EC 2.7.1.48
   Uridine + UTP -> H+ + UDP + UMP  (cytosol)
   Genes: SAG0036_RS113460
   MetaNetX MNXR73712

17. uridine kinase (dCTP:Uridine) (URIK5), EC 2.7.1.48
   dCTP + Uridine -> dCDP + H+ + UMP  (cytosol)
   Genes: SAG0036_RS113460
   MetaNetX MNXR73895

18. uridine kinase (dUTP:Uridine) (URIK6), EC 2.7.1.48
   dUTP + Uridine -> dUDP + H+ + UMP  (cytosol)
   Genes: SAG0036_RS113460
   MetaNetX MNXR73896

19. uridine kinase (dATP:Uridine) (URIK7), EC 2.7.1.48
   dATP + Uridine -> dADP + H+ + UMP  (cytosol)
   Genes: SAG0036_RS113460
   MetaNetX MNXR59266

20. uridine kinase (dGTP:Uridine) (URIK8), EC 2.7.1.48
   dGTP + Uridine -> dGDP + H+ + UMP  (cytosol)
   Genes: SAG0036_RS113460
   MetaNetX MNXR73814

21. uridine kinase (dTTP:Uridine) (URIK9), EC 2.7.1.48
   dTTP + Uridine -> dTDP + H+ + UMP  (cytosol)
   Genes: SAG0036_RS113460
   MetaNetX MNXR73845

22. yUMP synthetase (YUMPS), EC 4.2.1.70
   alpha-D-Ribose 5-phosphate + uracil <-> H2O + Pseudouridine 5-phosphate  (cytosol)
   Genes: (SAG0036_RS110895 and SAG0036_RS111915) or (unknown gene and SAG0036_RS114570 and unknown gene and (WP_001222207.1 or SAG0036_RS115940) and (SAG0036_RS116430 or SAG0036_RS113340) and unknown gene)
   MetaNetX MNXR70083